Bacteroides pectinophilus ATCC 43243 (cgj-tang/MAMBO_MCMC_run): Pentose phosphate pathway
Organism: [Bacteroides] pectinophilus ATCC 43243
11 reactions and 14 genes.
The model file names no subsystems; reactions are grouped by the subsystem or pathway that their identifiers have in BiGG, VMH, KEGG or MetaCyc, so a group may be only a fragment of its pathway.

1. 2-dehydro-3-deoxy-D-gluconate-6-phosphate, EC 4.1.2.14
   2-Dehydro-3-deoxy-D-gluconate 6-phosphate ⇌ Glyceraldehyde 3-phosphate + pyruvate  (cytosol)
   Genes: 483218.5.peg.1955

2. transaldolase, EC 2.2.1.2
   Glyceraldehyde 3-phosphate + Sedoheptulose 7-phosphate ⇌ D-Erythrose 4-phosphate + D-Fructose 6-phosphate  (cytosol)
   Genes: 483218.5.peg.800

3. Sedoheptulose 1,7-bisphosphate D-glyceraldehyde-3-phosphate-lyase, EC 4.1.2.13
   Sedoheptulose 1,7-bisphosphate ⇌ Dihydroxyacetone phosphate + D-Erythrose 4-phosphate  (cytosol)
   Genes: 0000000.0.peg.2696

4. transketolase, EC 2.2.1.1
   D-Erythrose 4-phosphate + D-xylulose 5-phosphate(2-) ⇌ D-Fructose 6-phosphate + Glyceraldehyde 3-phosphate  (cytosol)
   Genes: 483218.5.peg.2747

5. transketolase, EC 2.2.1.1
   alpha-D-Ribose 5-phosphate + D-xylulose 5-phosphate(2-) ⇌ Glyceraldehyde 3-phosphate + Sedoheptulose 7-phosphate  (cytosol)
   Genes: 483218.5.peg.2747

6. ATPSedoheptulose 7-phosphate 1-phosphotransferase, EC 2.7.1.11
   ATP + Sedoheptulose 7-phosphate → ADP + H+ + Sedoheptulose 1,7-bisphosphate  (cytosol)
   Genes: 0000000.0.peg.2746 or 0000000.0.peg.2756 or 0000000.0.peg.773

7. alpha-D-Glucose 6-phosphate ketol-isomerase, EC 5.3.1.9
   D-Glucose 6-phosphate ⇌ beta-D-glucose 6-phosphate  (cytosol)
   Genes: 0000000.0.peg.2651

8. 6-phosphogluconolactonase, EC 3.1.1.31
   6-phospho-D-glucono-1,5-lactone + H2O → 6-Phospho-D-gluconate + H+  (cytosol)
   Genes: 483218.5.peg.2018

9. ribose-5-phosphate isomerase, EC 5.3.1.6
   alpha-D-Ribose 5-phosphate ⇌ D-ribulose 5-phosphate(2-)  (cytosol)
   Genes: 483218.5.peg.1016

10. ribulose 5-phosphate 3-epimerase, EC 5.1.3.1
   D-ribulose 5-phosphate(2-) ⇌ D-xylulose 5-phosphate(2-)  (cytosol)
   Genes: 0000000.0.peg.1148 or 0000000.0.peg.2020

11. 2-Deoxy-D-ribose 1-phosphate 1,5-phosphomutase Pentose phosphate pathway EC:5.4.2.7
   2-Deoxy-D-ribose 1-phosphate ⇌ 2-deoxy-D-ribose 5-phosphate(2-)  (cytosol)
   Genes: 0000000.0.peg.1570 and 0000000.0.peg.1571